One subsystem of AGORA2 Yersinia enterocolitica subsp palearctica YE 150, a genome-scale metabolic model of Yersinia enterocolitica subsp palearctica YE 150, version 2.01: 3 reactions and 3 genes.

- Water + Nicotinamide adenine dinucleotide + Ammonium ⇌ 2 proton + Hydroxylamine + Nicotinamide adenine dinucleotide - reduced in the cytosol. NADH:hydroxylamine oxidoreductase, encoded by YE150_RS18295 or WP_005162809.1.
- Nicotinamide adenine dinucleotide - reduced + 2 Nitric oxide + 2 O2 → proton + Nicotinamide adenine dinucleotide + 2 Nitrate in the cytosol. nitric oxide dioxygenase (EC 1.14.12.17), encoded by 1329366.3.4268_88.peg.
- Nicotinamide adenine dinucleotide phosphate - reduced + 2 Nitric oxide + 2 O2 → proton + Nicotinamide adenine dinucleotide phosphate + 2 Nitrate in the cytosol. nitric oxide dioxygenase (EC 1.14.12.17), encoded by 1329366.3.4268_88.peg.

Genes: YE150_RS18295, WP_005162809.1, 1329366.3.4268_88.peg

Subsystem: Nitrogen metabolism